Pathway: Inositol phosphate metabolism - Listeria monocytogenes CLIP 80459 (serotype 4b)
KEGG pathway lmc00562
Organism: Listeria monocytogenes CLIP 80459 (serotype 4b) (Prokaryotes > Bacteria > Bacilli > Listeria)
Derived from the reference map by orthology, which does not show that the pathway is active here.
Class: Metabolism > Carbohydrate metabolism

[Reactions]
1D-myo-Inositol 3-phosphate => myo-Inositol. 1D-myo-Inositol 3-phosphate + H2O <=> myo-Inositol + Orthophosphate (R01187, EC 3.1.3.25). Catalysed by myo-inositol-1(or 4)-monophosphatase: Lm4b_01082.
1-Phosphatidyl-D-myo-inositol => Inositol 1-phosphate. 1-Phosphatidyl-D-myo-inositol + H2O <=> Inositol 1-phosphate + 1,2-Diacyl-sn-glycerol (R03332, EC 3.1.4.3, 4.6.1.13). Catalysed by phospholipase C: plcB (Lm4b_00203); 1-phosphatidylinositol phosphodiesterase: plcA (Lm4b_00198).
Inositol 1-phosphate => myo-Inositol. Inositol 1-phosphate + H2O <=> myo-Inositol + Orthophosphate (R01185, EC 3.1.3.25). Catalysed by myo-inositol-1(or 4)-monophosphatase: Lm4b_01082.
3D-3,5/4-Trihydroxycyclohexane-1,2-dione => 5-Deoxy-D-glucuronate. 3D-3,5/4-Trihydroxycyclohexane-1,2-dione + H2O <=> 5-Deoxy-D-glucuronate (R08603, EC 3.7.1.22). Catalysed by 3D-(3,5/4)-trihydroxycyclohexane-1,2-dione acylhydrolase (decyclizing): Lm4b_00404.
5-Deoxy-D-glucuronate <=> 2-Deoxy-5-keto-D-gluconic acid (R08503, EC 5.3.1.30). Catalysed by 5-deoxy-glucuronate isomerase: Lm4b_00402.
2-Deoxy-5-keto-D-gluconic acid => 2-Deoxy-5-keto-D-gluconic acid 6-phosphate. 2-Deoxy-5-keto-D-gluconic acid + ATP <=> 2-Deoxy-5-keto-D-gluconic acid 6-phosphate + ADP (R05661, EC 2.7.1.92). Catalysed by 5-dehydro-2-deoxygluconokinase: Lm4b_00403.
2-Deoxy-5-keto-D-gluconic acid 6-phosphate => Glycerone phosphate + 3-Oxopropanoate. 2-Deoxy-5-keto-D-gluconic acid 6-phosphate <=> 3-Oxopropanoate + Glycerone phosphate (R05378, EC 4.1.2.29). Catalysed by 6-phospho-5-dehydro-2-deoxy-D-gluconate aldolase: fbaA (Lm4b_02524).
3-Oxopropanoate => Acetyl-CoA. 3-Oxopropanoate + CoA + NAD+ <=> Acetyl-CoA + CO2 + NADH + H+ (R00705, EC 1.2.1.18, 1.2.1.27). Catalysed by malonate-semialdehyde dehydrogenase (acetylating) / methylmalonate-semialdehyde dehydrogenase: Lm4b_00401.
3-Oxopropanoate => Acetyl-CoA. 3-Oxopropanoate + CoA + NADP+ <=> Acetyl-CoA + CO2 + NADPH + H+ (R00706, EC 1.2.1.18). Catalysed by malonate-semialdehyde dehydrogenase (acetylating) / methylmalonate-semialdehyde dehydrogenase: Lm4b_00401.
Glycerone phosphate => D-Glyceraldehyde 3-phosphate. D-Glyceraldehyde 3-phosphate <=> Glycerone phosphate (R01015, EC 5.3.1.1). Catalysed by triosephosphate isomerase (TIM): Lm4b_00364, tpi (Lm4b_02426).
myo-Inositol 4-phosphate => myo-Inositol. myo-Inositol 4-phosphate + H2O <=> myo-Inositol + Orthophosphate (R01186, EC 3.1.3.25). Catalysed by myo-inositol-1(or 4)-monophosphatase: Lm4b_01082.
